Valine, leucine, and isoleucine metabolism in Vibrio natriegens
Subsystem of Vibrio-natriegens-CCUG16371-LB-M9 (27410/27410-2020-group-project-group-7_vibrio-natriegens), a genome-scale metabolic model of Vibrio natriegens. It holds 20 reactions and 20 genes.
The model file names no subsystems; reactions are grouped by the subsystem or pathway that their identifiers have in BiGG, VMH, KEGG or MetaCyc, so a group may be only a fragment of its pathway.

reaction | equation | compartment | EC | gene rule | PMID
3-hydroxyisobutyryl-CoA hydrolase | H2O + (S)-3-Hydroxyisobutyryl-CoA => CoA + H+ + 3-Hydroxy-2-methylpropanoate | cytosol | 3.1.2.4 | - | -
3-hydroxyisobutyrate dehydrogenase | NAD+ + 3-Hydroxy-2-methylpropanoate => H+ + NADH + (S)-Methylmalonate semialdehyde | cytosol | 1.1.1.35 | WP_014233917.1 or WP_020333790.1 | -
Acyl CoA dehydrogenase  isobutyryl CoA | O2 + 2 Isobutyryl-CoA => 2 H2O + 2 2-Methylprop-2-enoyl-CoA | cytosol | 1.3.99.2 | WP_014233975.1 | -
Dihydroxy-acid dehydratase (2,3-dihydroxy-3-methylbutanoate) | (R)-2,3-Dihydroxy-3-methylbutanoate => 3-Methyl-2-oxobutanoate + H2O | cytosol | 4.2.1.9 | WP_014234613.1 or WP_020333559.1 | -
2-isopropylmalate synthase | 3-Methyl-2-oxobutanoate + Acetyl-CoA + H2O => 3-Carboxy-3-hydroxy-4-methylpentanoate + CoA + H+ | cytosol | 2.3.3.13 | WP_014230726.1 | -
2-isopropylmalate hydratase | 2-Isopropylmaleate + H2O <=> 3-Carboxy-3-hydroxy-4-methylpentanoate | cytosol | 4.2.1.33 | WP_014230723.1 and WP_014230724.1 | -
Valine transaminase | 2-Oxoglutarate + L-Valine <=> 3-Methyl-2-oxobutanoate + L-Glutamate | cytosol | 2.6.1.6 | WP_014234314.1 | -
Valine-pyruvate aminotransferase | 3-Methyl-2-oxobutanoate + L-Alanine => Pyruvate + L-Valine | cytosol | 2.6.1.66 | WP_020333580.1 | -
2-aceto-2-hydroxybutanoate synthase | 2-Oxobutanoate + H+ + Pyruvate => (S)-2-Aceto-2-hydroxybutanoate + CO2 | cytosol | 2.2.1.6 | WP_014230733.1 or WP_020335198.1 or (WP_014230733.1 and WP_020335849.1) or (WP_014233403.1 and WP_020333557.1) | -
Ketol-acid reductoisomerase (2-Acetolactate) | (S)-2-Aceto-2-hydroxybutanoate + H+ + NADPH <=> (R)-2,3-Dihydroxy-3-methylpentanoate + NADP+ | cytosol | 1.1.1.86 | WP_014230444.1 | -
Dihydroxy-acid dehydratase (2,3-dihydroxy-3-methylpentanoate) | (R)-2,3-Dihydroxy-3-methylpentanoate => (S)-3-Methyl-2-oxopentanoate + H2O | cytosol | 4.2.1.9 | WP_014234613.1 or WP_020333559.1 | -
Isoleucine transaminase | 2-Oxoglutarate + L-Isoleucine <=> (S)-3-Methyl-2-oxopentanoate + L-Glutamate | cytosol | 2.6.1.42 | WP_014234314.1 | -
Leucine transaminase | 2-Oxoglutarate + L-Leucine <=> 4-Methyl-2-oxopentanoate + L-Glutamate | cytosol | 2.6.1.67 | WP_014234314.1 | -
Leucine transaminase (irreversible) | 4-Methyl-2-oxopentanoate + L-Glutamate => 2-Oxoglutarate + L-Leucine | cytosol | 2.6.1.67 | WP_081281074.1 | -
Acetolactate synthase | H+ + 2 Pyruvate => (S)-2-Acetolactate + CO2 | cytosol | 2.2.1.6 | WP_014230733.1 or WP_020335198.1 or (WP_014230733.1 and WP_020335849.1) or (WP_014233403.1 and WP_020333557.1) | -
Ketol-acid reductoisomerase (2,3-dihydroxy-3-methylbutanoate) | (R)-2,3-Dihydroxy-3-methylbutanoate + NADP+ <=> (S)-2-Acetolactate + H+ + NADPH | cytosol | 1.1.1.86 | WP_014230444.1 | -
3-isopropylmalate dehydrogenase | 3-Carboxy-2-hydroxy-4-methylpentanoate + NAD+ => 3-Carboxy-4-methyl-2-oxopentanoate + H+ + NADH | cytosol | 1.1.1.85 | WP_020335844.1 | -
2-Oxo-4-methyl-3-carboxypentanoate decarboxylation | 3-Carboxy-4-methyl-2-oxopentanoate + H+ => 4-Methyl-2-oxopentanoate + CO2 | cytosol | 1.1.1.85 | WP_020335844.1 (can also be spontaneous) | -
3-isopropylmalate dehydratase | 3-Carboxy-2-hydroxy-4-methylpentanoate <=> 2-Isopropylmaleate + H2O | cytosol | 4.2.1.33 | WP_014230723.1 and WP_014230724.1 | -
L-threonine deaminase | L-Threonine => 2-Oxobutanoate + Ammonium | cytosol | 4.3.1.19 | WP_014232352.1 or WP_014233405.1 | -